Folate biosynthesis in an organism or community that the file does not name
Subsystem of S95_minglc_871_04-11-2021 (andreas-wagner-uzh/community-assembly-2022), a genome-scale metabolic model of an organism or community that the file does not name. It holds 5 reactions.
The model file names no subsystems; reactions are grouped by the subsystem or pathway that their identifiers have in BiGG, VMH, KEGG or MetaCyc, so a group may be only a fragment of its pathway.

reaction | equation | compartment | EC | gene rule | PMID
NADPH:6,7-dihydropteridine oxidoreductase | NADPH + H+ + Dihydrobiopterin <=> NADP + Tetrahydrobiopterin | cytosol | - | - | -
Tetrahydrobiopterin:NADP+ oxidoreductase | NADPH + H+ + 6-Lactoyl-5,6,7,8-tetrahydropterin => NADP + Tetrahydrobiopterin | cytosol | - | - | -
2-Amino-4-hydroxy-6-(erythro-1,2,3-trihydroxypropyl) | 3 H2O + ahdt => 3 Phosphate + dhnpt | cytosol | - | - | -
2-Amino-4-hydroxy-6-(D-erythro-1,2,3-trihydroxypropyl)-7,8- | dhnpt => gcald + 6-hydroxymethyl dihydropterin | cytosol | - | - | -
2-Amino-4-hydroxy-6-hydroxymethyl-7,8-dihydropteridine:4- | 4abz + 6-hydroxymethyl dihydropterin => H2O + dhpt | cytosol | - | - | -